One subsystem of bin40.fa_assembly.RAST.mdl (vicru93/Community-scale-metabolic-modelling-in-AD), a genome-scale metabolic model of an organism or community that the file does not name: 15 reactions and 24 genes.
The model file names no subsystems; reactions are grouped by the subsystem or pathway that their identifiers have in BiGG, VMH, KEGG or MetaCyc, so a group may be only a fragment of its pathway.

1. NAD+ phosphohydrolase, EC 3.6.1.22, 3.6.1.9
   H2O + NAD => AMP + 2 H+ + Nicotinamide ribonucleotide  (cytosol)
   Genes: bin40.fa_assembly.RAST.CDS.2807 and bin40.fa_assembly.RAST.CDS.2807_mRNA
   Rhea 11803, 11801; KEGG R00103; MetaNetX MNXR101861

2. Nicotinamide ribonucleotide phosphohydrolase, EC 3.1.3.5
   H2O + Nicotinamide ribonucleotide => Phosphate + N-Ribosylnicotinamide  (cytosol)
   Genes: (bin40.fa_assembly.RAST.CDS.177_mRNA and bin40.fa_assembly.RAST.CDS.1979_mRNA and bin40.fa_assembly.RAST.CDS.1979 and bin40.fa_assembly.RAST.CDS.177) or (bin40.fa_assembly.RAST.CDS.2437 and bin40.fa_assembly.RAST.CDS.2437_mRNA)
   Rhea 30816, 30818; KEGG R02323; MetaNetX MNXR101970

3. N-Ribosylnicotinamide:orthophosphate ribosyltransferase, EC 2.4.2.1
   Phosphate + N-Ribosylnicotinamide <=> H+ + Nicotinamide + Ribose 1-phosphate  (cytosol)
   Genes: bin40.fa_assembly.RAST.CDS.3128 or bin40.fa_assembly.RAST.CDS.3128
   KEGG R02294; MetaNetX MNXR103048

4. Nicotinate D-ribonucleoside:orthophosphate ribosyltransferase, EC 2.4.2.1
   Phosphate + Nicotinate D-ribonucleoside <=> H+ + Niacin + Ribose 1-phosphate  (cytosol)
   Genes: bin40.fa_assembly.RAST.CDS.3128
   KEGG R02295; MetaNetX MNXR102011

5. Nicotinate D-ribonucleotide:diphosphate phosphoribosyltransferase, EC 2.4.2.11
   PRPP + Niacin => PPi + Nicotinate ribonucleotide  (cytosol)
   Rhea 36166, 13396; KEGG R01724; MetaNetX MNXR101909, MNXR101910

6. Nicotinate D-ribonucleotide phosphohydrolase, EC 3.1.3.5
   H2O + Nicotinate ribonucleotide => Phosphate + Nicotinate D-ribonucleoside  (cytosol)
   Genes: (bin40.fa_assembly.RAST.CDS.177_mRNA and bin40.fa_assembly.RAST.CDS.1979_mRNA and bin40.fa_assembly.RAST.CDS.1979 and bin40.fa_assembly.RAST.CDS.177) or (bin40.fa_assembly.RAST.CDS.2437 and bin40.fa_assembly.RAST.CDS.2437_mRNA) or (bin40.fa_assembly.RAST.CDS.335 and bin40.fa_assembly.RAST.CDS.335_mRNA)
   Rhea 30938; KEGG R03346; MetaNetX MNXR102027

7. ATP:nicotinamide-nucleotide adenylyltransferase, EC 2.7.7.18, 2.7.7.1
   ATP + Nicotinate ribonucleotide <=> PPi + Deamido-NAD  (cytosol)
   Genes: bin40.fa_assembly.RAST.CDS.554 and bin40.fa_assembly.RAST.CDS.554_mRNA
   Rhea 22861, 22863; KEGG R03005; MetaNetX MNXR101978

8. Deamido-NAD+:L-glutamine amido-ligase (AMP-forming), EC 6.3.5.1
   H2O + ATP + L-Glutamine + Deamido-NAD => NAD + PPi + AMP + L-Glutamate + 2 H+  (cytosol)
   Genes: bin40.fa_assembly.RAST.CDS.1940
   Rhea 24385, 24387; KEGG R00257; MetaNetX MNXR97678

9. deamido-NAD+:ammonia ligase (AMP-forming), EC 6.3.5.1, 6.3.1.5
   ATP + NH3 + Deamido-NAD => NAD + PPi + AMP + 2 H+  (cytosol)
   Genes: bin40.fa_assembly.RAST.CDS.1940
   Rhea 21191, 21189; KEGG R00189; MetaNetX MNXR101897

10. ATP:nicotinamide-nucleotide adenylyltransferase, EC 2.7.7.18, 2.7.7.1
   ATP + Nicotinamide ribonucleotide => NAD + PPi  (cytosol)
   Genes: bin40.fa_assembly.RAST.CDS.554 and bin40.fa_assembly.RAST.CDS.554_mRNA
   Rhea 21363, 21361; KEGG R00137; MetaNetX MNXR95841

11. ATP:NAD+ 2'-phosphotransferase, EC 2.7.1.23
   ATP + NAD <=> NADP + ADP + H+  (cytosol)
   Genes: bin40.fa_assembly.RAST.CDS.2997_mRNA and bin40.fa_assembly.RAST.CDS.2997
   Rhea 18630, 18632; KEGG R00104; MetaNetX MNXR101882

12. L-aspartate:oxygen oxidoreductase, EC 1.4.3.16
   O2 + L-Aspartate => H2O2 + H+ + Iminoaspartate  (cytosol)
   Genes: bin40.fa_assembly.RAST.CDS.1177_mRNA and bin40.fa_assembly.RAST.CDS.1177
   Rhea 25877, 25879; KEGG R00481; MetaNetX MNXR96094

13. glycerone phosphate:iminosuccinate alkyltransferase (cyclizing), EC 2.5.1.72
   Glycerone-phosphate + Iminoaspartate => 2 H2O + Phosphate + Quinolinate  (cytosol)
   Genes: bin40.fa_assembly.RAST.CDS.3242_mRNA and bin40.fa_assembly.RAST.CDS.3242 and bin40.fa_assembly.RAST.CDS.2190 and bin40.fa_assembly.RAST.CDS.2190_mRNA
   Rhea 25891, 25889; KEGG R04292; MetaNetX MNXR103400

14. Nicotinate-nucleotide:pyrophosphate phosphoribosyltransferase (carboxylating), EC 2.4.2.19
   H+ + PRPP + Quinolinate => CO2 + PPi + Nicotinate ribonucleotide  (cytosol)
   Genes: bin40.fa_assembly.RAST.CDS.1226 and bin40.fa_assembly.RAST.CDS.1226_mRNA
   Rhea 12736, 12735; KEGG R03348; MetaNetX MNXR101980

15. L-aspartate:NAD+ oxidoreductase (deaminating), EC 1.4.1.21
   NAD + L-Aspartate => NADH + 2 H+ + Iminoaspartate  (cytosol)
   Rhea 42443; KEGG R07410; MetaNetX MNXR96089

Genes: bin40.fa_assembly.RAST.CDS.3242_mRNA, bin40.fa_assembly.RAST.CDS.3242, bin40.fa_assembly.RAST.CDS.2190, bin40.fa_assembly.RAST.CDS.2190_mRNA, bin40.fa_assembly.RAST.CDS.177_mRNA, bin40.fa_assembly.RAST.CDS.1979_mRNA, bin40.fa_assembly.RAST.CDS.1979, bin40.fa_assembly.RAST.CDS.177, bin40.fa_assembly.RAST.CDS.2437, bin40.fa_assembly.RAST.CDS.2437_mRNA, bin40.fa_assembly.RAST.CDS.335, bin40.fa_assembly.RAST.CDS.335_mRNA, bin40.fa_assembly.RAST.CDS.1940, bin40.fa_assembly.RAST.CDS.1226, bin40.fa_assembly.RAST.CDS.1226_mRNA, bin40.fa_assembly.RAST.CDS.554, bin40.fa_assembly.RAST.CDS.554_mRNA, bin40.fa_assembly.RAST.CDS.3128, bin40.fa_assembly.RAST.CDS.2807, bin40.fa_assembly.RAST.CDS.2807_mRNA, bin40.fa_assembly.RAST.CDS.2997_mRNA, bin40.fa_assembly.RAST.CDS.2997, bin40.fa_assembly.RAST.CDS.1177_mRNA, bin40.fa_assembly.RAST.CDS.1177

Subsystem: Nicotinate and nicotinamide metabolism